Secondary bile acid biosynthesis - Gordonia sp. YC-JH1
KEGG pathway goc00121
Organism: Gordonia sp. YC-JH1 (Prokaryotes > Bacteria > Actinomycetota > Gordonia)
The steps and any description are KEGG's general ones. This genome's genes are matched to them by orthology.
Class: Metabolism > Lipid metabolism

Genes
CXX93_12045: 3-oxoacyl-ACP reductase [K00076; EC 1.1.1.159]
